Drug metabolism in Lactobacillus brevis ATCC 367
Subsystem of AGORA2 Lactobacillus brevis ATCC 367, a genome-scale metabolic model of Lactobacillus brevis ATCC 367, version 2.01. It holds 169 reactions and 3 genes.
Reactions are grouped by the subsystem they have in other AGORA2 strains.

- 1-hydroxy S-ibuprofen-glucuronide + H2O -> 1-hydroxy S-ibuprofen + D-glucuronate + H+ in the cytoplasm. 1-hydroxy S-ibuprofen beta-glucuronidase, encoded by 387344.15.136_56.peg.
- 1-OH-midazolam-glucuronide + H2O -> 1-OH-midazolam + D-glucuronate in the cytoplasm. 1-OH-midazolam-glucuronide beta-glucuronidase, encoded by 387344.15.136_56.peg.
- 2-hydroxy-atorvastatin-acyl-glucuronide + H2O -> 2-hydroxy-atorvastatin-acid / ortho-hydroxy-atorvastatin acid + D-glucuronate + H+ in the cytoplasm. 2-hydroxy-atorvastatin-acyl-glucuronide beta-glucuronidase, encoded by 387344.15.136_56.peg.
- 2-hydroxy-atorvastatin-lactone-glucuronide + H2O -> 2-hydroxy-atorvastatin-lactone / ortho-hydroxy-atorvastatin lactone + D-glucuronate in the cytoplasm. 2-hydroxy-atorvastatin-lactone-glucuronide beta-glucuronidase, encoded by 387344.15.136_56.peg.
- 2-hydroxy S-ibuprofen-glucuronide + H2O -> 2-hydroxy-S-ibuprofen + D-glucuronate + H+ in the cytoplasm. 2-hydroxy-S-ibuprofen beta-glucuronidase, encoded by 387344.15.136_56.peg.
- 2-Hydroxy Carbamazepine Glucuronide + H2O -> 2-Hydroxycarbamazepine + D-glucuronate in the cytoplasm. 2-Hydroxy Carbamazepine Glucuronide beta-glucuronidase, encoded by 387344.15.136_56.peg.
- 2-Hydroxymetronidazole Glucuronide + H2O -> 2-Hydroxymetronidazole + D-glucuronate in the cytoplasm. 2-Hydroxymetronidazole Glucuronide beta-glucuronidase, encoded by 387344.15.136_56.peg.
- 3-hydroxy S-ibuprofen-glucuronide + H2O -> 3-hydroxy S-ibuprofen + D-glucuronate + H+ in the cytoplasm. 3-hydroxy S-ibuprofen beta-glucuronidase, encoded by 387344.15.136_56.peg.
- 3-Hydroxy Carbamazepine Glucuronide + H2O -> 3-Hydroxycarbamazepine + D-glucuronate in the cytoplasm. 3-Hydroxy Carbamazepine Glucuronide beta-glucuronidase, encoded by 387344.15.136_56.peg.
- 3-Hydroxydesloratadine Glucuronide + H2O -> 3-Hydroxydesloratadine + D-glucuronate in the cytoplasm. 3-Hydroxydesloratadine Glucuronide beta-glucuronidase, encoded by 387344.15.136_56.peg.
- 3-Hydroxy N-Desethylamiodarone Glucuronide (3-Hydroxy_MDEA_Glc) (M15) + H2O -> 3-Hydroxy N-Desethylamiodarone (3-Hydroxy_MDEA) (M8) + D-glucuronate in the cytoplasm. 3-Hydroxy N-Desethylamiodarone Glucuronide (3-Hydroxy_MDEA_Glc) (M15) beta-glucuronidase, encoded by 387344.15.136_56.peg.
- 3-Hydroxymorphinan O-Glucuronide + H2O -> 3-Hydroxymorphinan + D-glucuronate in the cytoplasm. 3-Hydroxymorphinan O-Glucuronide beta-glucuronidase, encoded by 387344.15.136_56.peg.
- 4-Dehydroxytempol 1-O-Glucuronide + H2O -> 4-Dehydroxytempol + D-glucuronate + H+ in the cytoplasm. 4-Dehydroxytempol 1-O-Glucuronide beta-glucuronidase, encoded by 387344.15.136_56.peg.
- 4-OH-midazolam-glucuronide + H2O -> 4-OH-midazolam + D-glucuronate in the cytoplasm. 4-OH-midazolam-glucuronide beta-glucuronidase, encoded by 387344.15.136_56.peg.
- 4-Hydroxydiclofenac Glucuronide + H2O -> 4-Hydroxydiclofenac + D-glucuronate + H+ in the cytoplasm. 4-Hydroxydiclofenac Glucuronide beta-glucuronidase, encoded by 387344.15.136_56.peg.
- 4-Hydroxybenzyl Ketoprofen Glucuronide + H2O -> 4-Hydroxybenzyl Ketoprofen + D-glucuronate + H+ in the cytoplasm. 4-Hydroxybenzyl Ketoprofen Glucuronide beta-glucuronidase, encoded by 387344.15.136_56.peg.
- 4-Hydroxy Levamisole Glucuronide + H2O -> 4-Hydroxy Levamisole (M1) + D-glucuronate in the cytoplasm. 4-Hydroxy Levamisole Glucuronide beta-glucuronidase, encoded by 387344.15.136_56.peg.
- 4-Hydroxymethamphetamine Glucuronide + H2O -> 4-Hydroxymethamphetamine + D-glucuronate + H+ in the cytoplasm. 4-Hydroxymethamphetamine Glucuronide beta-glucuronidase, encoded by 387344.15.136_56.peg.
- 4-Hydroxypropranolol Glucuronide + H2O -> 4-Hydroxypropanolol + D-glucuronate in the cytoplasm. 4-Hydroxypropranolol Glucuronide beta-glucuronidase, encoded by 387344.15.136_56.peg.
- 4-Hydroxy Triazolam Glucuronide + H2O -> 4-Hydroxytriazolam + D-glucuronate in the cytoplasm. 4-Hydroxy Triazolam Glucuronide beta-glucuronidase, encoded by 387344.15.136_56.peg.
- 4-Hydroxyvoriconazole Glucuronide + H2O -> 4-Hydroxyvoriconazole + D-glucuronate + H+ in the cytoplasm. 4-Hydroxyvoriconazole Glucuronide beta-glucuronidase, encoded by 387344.15.136_56.peg.
- 5-hydroxy-fluvastatin-glucuronide + H2O -> 5-hydroxy-fluvastatin + D-glucuronate in the cytoplasm. 5-hydroxy-fluvastatin-glucuronide beta-glucuronidase, encoded by 387344.15.136_56.peg.
- 5-Hydroxy-Sulfapyridine-O-Glucuronide + H2O -> 5-Hydroxy-Sulfapyridine + D-glucuronate + H+ in the cytoplasm. 5-Hydroxy-Sulfapyridine-O-Glucuronide beta-glucuronidase, encoded by 387344.15.136_56.peg.
- 6-beta-OH-gliclazide-glucuronide + H2O -> 6-beta-OH-gliclazide + D-glucuronate in the cytoplasm. 6-beta-OH-gliclazide-glucuronide beta-glucuronidase, encoded by 387344.15.136_56.peg.
- 6-hydroxy-fluvastatin-glucuronide + H2O -> 6-hydroxy-fluvastatin + D-glucuronate in the cytoplasm. 6-hydroxy-fluvastatin-glucuronide beta-glucuronidase, encoded by 387344.15.136_56.peg.
- 7-beta-OH-gliclazide-glucuronide + H2O -> 7-beta-OH-gliclazide + D-glucuronate in the cytoplasm. 7-beta-OH-gliclazide beta-glucuronidase, encoded by 387344.15.136_56.peg.
- 7-hydroxy-Efavirenz Glucuronide + H2O -> 7-hydroxy-Efavirenz + D-glucuronate + H+ in the cytoplasm. 7-hydroxy-Efavirenz Glucuronide beta-glucuronidase, encoded by 387344.15.136_56.peg.
- 8,14-Dihydroxyefavirenz Glucuronide + H2O -> 8,14-Dihydroxyefavirenz + D-glucuronate + H+ in the cytoplasm. 8 14-Dihydroxyefavirenz Glucuronide beta-glucuronidase, encoded by 387344.15.136_56.peg.
- 8-hydroxy-Efavirenz Glucuronide + H2O -> 8-hydroxy-Efavirenz + D-glucuronate + H+ in the cytoplasm. 8-hydroxy-Efavirenz Glucuronide beta-glucuronidase, encoded by 387344.15.136_56.peg.
- Acetaminophen glucuronide + H2O -> acetaminophen/ paracetamol + D-glucuronate in the cytoplasm. Acetaminophen glucuronide beta-glucuronidase, encoded by 387344.15.136_56.peg.
- Acetaminophen Glucuronide + H2O -> acetaminophen/ paracetamol + D-glucuronate in the cytoplasm. Acetaminophen Glucuronide beta-glucuronidase, encoded by 387344.15.136_56.peg.
- Acetyl 4-Aminobenzoylglycine Glucuronide + H2O -> Acetyl 4-Aminobenzoylglycine + D-glucuronate in the cytoplasm. Acetyl 4-Aminobenzoylglycine Glucuronide beta-glucuronidase, encoded by 387344.15.136_56.peg.
- 4-Hydroxyalprazolam Glucuronide + H2O -> 4-Hydroxyalprazolam + D-glucuronate in the cytoplasm. 4-Hydroxyalprazolam Glucuronide beta-glucuronidase, encoded by 387344.15.136_56.peg.
- Alpha-Hydroxyalprazolam Glucuronide + H2O -> Alpha-Hydroxyalprazolam + D-glucuronate in the cytoplasm. Alpha-Hydroxyalprazolam Glucuronide beta-glucuronidase, encoded by 387344.15.136_56.peg.
- Desmethylalfentanil Glucuronide (AM14 Glucuronide) + H2O -> Desmethylalfentanil (AM14) + D-glucuronate + H+ in the cytoplasm. Desmethylalfentanil Glucuronide (AM14 Glucuronide) beta-glucuronidase, encoded by 387344.15.136_56.peg.
- AM1c-glucuronide (cyclosporine) + H2O -> AM1c (cyclosporine) + D-glucuronate in the cytoplasm. AM1c-glucuronide (cyclosporine) beta-glucuronidase, encoded by 387344.15.136_56.peg.
- N-(4-Hydroxyphenyl)Propanamide Glucuronide (AM5 Glucuronide) + H2O -> N-(4-Hydroxyphenyl)Propanamide (AM5) + D-glucuronate + H+ in the cytoplasm. N-(4-Hydroxyphenyl)Propanamide Glucuronide (AM5 Glucuronide) beta-glucuronidase, encoded by 387344.15.136_56.peg.
- Desmethylnoralfentanil Glucuronide (AM6 Glucuronide) + H2O -> Desmethylnoralfentanil (AM6) + D-glucuronate + H+ in the cytoplasm. Desmethylnoralfentanil Glucuronide (AM6 Glucuronide) beta-glucuronidase, encoded by 387344.15.136_56.peg.
- Carboxylamiodarone Glucuronide (M19) + H2O -> Carboxylamiodarone (M12) + D-glucuronate + H+ in the cytoplasm. Carboxylamiodarone Glucuronide (M19) beta-glucuronidase, encoded by 387344.15.136_56.peg.
- Amiodarone Glucuronide (M16) + H2O -> Amiodarone + D-glucuronate + H+ in the cytoplasm. Amiodarone Glucuronide (M16) beta-glucuronidase, encoded by 387344.15.136_56.peg.
- Amantadine M6 Glucuronide + H2O -> Oxidation Product Of M3 M6 + D-glucuronate in the cytoplasm. Amantadine M6 Glucuronide beta-glucuronidase, encoded by 387344.15.136_56.peg.
- 4-Aminobenzoylglycine Glucuronide + H2O -> 4-Aminobenzoylglycine + D-glucuronate in the cytoplasm. 4-Aminobenzoylglycine Glucuronide beta-glucuronidase, encoded by 387344.15.136_56.peg.
- atorvastatin-acyl-glucuronide / G2 -> atorvastatin-lactone + D-glucuronate in the cytoplasm. atorvastatin-acyl-glucuronide / G2 beta-glucuronidase, encoded by 387344.15.136_56.peg.
- atorvastatin-ether-glucuronide -G1 + 2 H2O -> atorvastatin-acid + 2 D-glucuronate in the cytoplasm. atorvastatin-ether-glucuronide -G1 beta-glucuronidase, encoded by 387344.15.136_56.peg.
- atorvastatin-lactone-ether-glucuronide / G3 + H2O -> atorvastatin-lactone + D-glucuronate in the cytoplasm. atorvastatin-lactone-ether-glucuronide / G3 beta-glucuronidase, encoded by 387344.15.136_56.peg.
- Bis-(P-Hydroxy-Phenyl)-Pyridyl-2-Methane Glucuronide + H2O -> (Bis-(P-Hydroxyphenyl)-Pyridyl-2-Methane + D-glucuronate + H+ in the cytoplasm. Bis-(P-Hydroxy-Phenyl)-Pyridyl-2-Methane Glucuronide beta-glucuronidase, encoded by 387344.15.136_56.peg.
- BILR M10 + H2O -> BILR 355 + D-glucuronate + H+ in the cytoplasm. BILR M10 beta-glucuronidase, encoded by 387344.15.136_56.peg.
- BILR M12 + H2O -> BILR M7 + D-glucuronate + H+ in the cytoplasm. BILR M12 beta-glucuronidase, encoded by 387344.15.136_56.peg.
- BILR M15 + H2O -> BILR M14 + D-glucuronate + H+ in the cytoplasm. BILR M15 beta-glucuronidase, encoded by 387344.15.136_56.peg.
- BILR M16 + H2O -> BILR 355 + D-glucuronate + H+ in the cytoplasm. BILR M16 beta-glucuronidase, encoded by 387344.15.136_56.peg.
- Bosentan Glucuronide + H2O -> Bosentan + D-glucuronate + H+ in the cytoplasm. Bosentan Glucuronide beta-glucuronidase, encoded by 387344.15.136_56.peg.
- Benzoic Acid Glucuronide + H2O -> benzoate + D-glucuronate + H+ in the cytoplasm. Benzoic Acid Glucuronide beta-glucuronidase, encoded by 387344.15.136_56.peg.
- S-carboxy ibuprofen glucuronide + H2O -> S-carboxy ibuprofen + D-glucuronate + H+ in the cytoplasm. S-carboxy ibuprofen beta-glucuronidase, encoded by 387344.15.136_56.peg.
- Carbamazepine Glucuronide + H2O -> Carbamazepine + D-glucuronate in the cytoplasm. Carbamazepine Glucuronide beta-glucuronidase, encoded by 387344.15.136_56.peg.
- CD6168 Glucuronide + H2O -> CD6168 + D-glucuronate + 2 H+ in the cytoplasm. CD6168 Glucuronide beta-glucuronidase, encoded by 387344.15.136_56.peg.
- Chloramphenicol 3-Glucuronide + H2O -> Chloramphenicol + D-glucuronate in the cytoplasm. Chloramphenicol 3-Glucuronide beta-glucuronidase, encoded by 387344.15.136_56.peg.
- Carboxycelecoxib Glucuronide + H2O -> Carboxycelecoxib + D-glucuronate + H+ in the cytoplasm. Carboxycelecoxib Glucuronide beta-glucuronidase, encoded by 387344.15.136_56.peg.
- Celecoxib Glucuronide + H2O -> Celecoxib + D-glucuronate in the cytoplasm. Celecoxib Glucuronide beta-glucuronidase, encoded by 387344.15.136_56.peg.
- Clopidogrel Acyl-Beta-D-Glucuronide + H2O -> Clopidogrel Carboxylic Acid + D-glucuronate in the cytoplasm. Clopidogrel Acyl-Beta-D-Glucuronide beta-glucuronidase, encoded by 387344.15.136_56.peg.
- cerivastatin-M1-glucuronide + H2O -> cerivastatin-M1 + D-glucuronate in the cytoplasm. cerivastatin-M1-glucuronide beta-glucuronidase, encoded by 387344.15.136_56.peg.
- cerivastatin-M23-glucuronide + H2O -> cerivastatin-M23 + D-glucuronate in the cytoplasm. cerivastatin-M23-glucuronide beta-glucuronidase, encoded by 387344.15.136_56.peg.
- Deaminated Amiodarone Glucuronide (M14) + H2O -> Deaminated Amiodarone (M5) + D-glucuronate in the cytoplasm. Deaminated Amiodarone Glucuronide (M14) beta-glucuronidase, encoded by 387344.15.136_56.peg.
- Diclofenac Acyl Glucuronide + H2O -> Diclofenac + D-glucuronate + H+ in the cytoplasm. Diclofenac Acyl Glucuronide beta-glucuronidase, encoded by 387344.15.136_56.peg.
- Di-N-Desethylamiodarone Glucuronide Conjugate (DDEA_Glc) + H2O -> Di-N-Desethylamiodarone (DDEA) + D-glucuronate in the cytoplasm. Di-N-Desethylamiodarone Glucuronide Conjugate (DDEA_Glc) beta-glucuronidase, encoded by 387344.15.136_56.peg.
- Desmethylastemozole Glucuronide + H2O -> Desmethylastemizole + D-glucuronate in the cytoplasm. Desmethylastemozole Glucuronide beta-glucuronidase, encoded by 387344.15.136_56.peg.
- Gemcitabine + H2O + H+ -> 2,2-Difluorodeoxyuridine + Ammonium in the cytoplasm. Cytidine Deaminase (Gemcitabine), encoded by 387344.15.276.peg.
- Digoxin 16-Glucuronide + H2O -> Digoxin + D-glucuronate + H+ in the cytoplasm. Digoxin 16-Glucuronide beta-glucuronidase, encoded by 387344.15.136_56.peg.
- Deleobuvir Glucuronide + H2O -> Deleobuvir + D-glucuronate + 2 H+ in the cytoplasm. Deleobuvir Glucuronide beta-glucuronidase, encoded by 387344.15.136_56.peg.
- Donepezil Metabolite M11 + H2O -> 6-O-Desmethyldonepezil + D-glucuronate in the cytoplasm. Donepezil Metabolite M11 beta-glucuronidase, encoded by 387344.15.136_56.peg.
- Donepezil Metabolite M12 + H2O -> 5-O-Desmethyl Donepezil + D-glucuronate in the cytoplasm. Donepezil Metabolite M12 beta-glucuronidase, encoded by 387344.15.136_56.peg.
- Donepezil Metabolite M13 + H2O -> Donepezil Metabolite M9 + D-glucuronate in the cytoplasm. Donepezil Metabolite M13 beta-glucuronidase, encoded by 387344.15.136_56.peg.
- Donepezil Metabolite M14 + H2O -> Donepezil Metabolite M9 + D-glucuronate in the cytoplasm. Donepezil Metabolite M14 beta-glucuronidase, encoded by 387344.15.136_56.peg.
- Etravarine Dihydroxylated Glucuronide + H2O -> Etravarine Dihydroxylated (M4, M5, M6) + D-glucuronate + H+ in the cytoplasm. Etravarine Dihydroxylated Glucuronide beta-glucuronidase, encoded by 387344.15.136_56.peg.
- Dihydroxyvoriconazole Glucuronide + H2O -> Dihydroxyvoriconazole + D-glucuronate + H+ in the cytoplasm. Dihydroxyvoriconazole Glucuronide beta-glucuronidase, encoded by 387344.15.136_56.peg.
- Dextrorphan O-Glucuronide + H2O -> Dextrorphan + D-glucuronate + H+ in the cytoplasm. Dextrorphan O-Glucuronide beta-glucuronidase, encoded by 387344.15.136_56.peg.
- Efavirenz Glucuronide + H2O -> Efavirenz + D-glucuronate + H+ in the cytoplasm. Efavirenz Glucuronide beta-glucuronidase, encoded by 387344.15.136_56.peg.
- Eltrombopag Glucuronide (M2) + H2O -> Eltrombopag + D-glucuronate + H+ in the cytoplasm. Eltrombopag Glucuronide (M2) beta-glucuronidase, encoded by 387344.15.136_56.peg.
- Eltrombopag M4 (Glucuronide Conjugate) + H2O -> D-glucuronate + H+ + Sb_Y (Intermediate Of M4) in the cytoplasm. Eltrombopag M4 (Glucuronide Conjugate) beta-glucuronidase, encoded by 387344.15.136_56.peg.
- 17beta-estradiol 3-glucosiduronic acid + H2O -> Estradiol c + D-glucuronate + H+ in the cytoplasm. Estradiol-17-glucuronide beta-glucuronidase, encoded by 387344.15.136_56.peg.
- 16-Glucuronide-estriol + H2O -> Estriol c + D-glucuronate + H+ in the cytoplasm. Estriol-16-glucuronide beta-glucuronidase, encoded by 387344.15.136_56.peg.
- estrone 3-glucosiduronic acid + H2O -> Estrone cytosol + D-glucuronate + H+ in the cytoplasm. Estrone-3-glucuronide beta-glucuronidase, encoded by 387344.15.136_56.peg.
- Ezetimibe Glucuronide + H2O -> Ezetimibe + D-glucuronate in the cytoplasm. Ezetimibe Glucuronide beta-glucuronidase, encoded by 387344.15.136_56.peg.
- 5-Fluorocytosine + H2O + H+ -> 5-Fluorouracil + Ammonium in the cytoplasm. Cytosine Deaminase (5-Fluorocytosine), encoded by 387344.15.1837.peg.
- fluvstatin-glucuronide + H2O -> fluvastatin + D-glucuronate in the cytoplasm. fluvstatin-glucuronide beta-glucuronidase, encoded by 387344.15.136_56.peg.
- des-isopropyl-dihydro-fluvastatin-tetranor-glucuronide + H2O -> des-isopropyl-dihydro-fluvastatin-tetranor + D-glucuronate in the cytoplasm. des-isopropyl-dihydro-fluvastatin-tetranor-glucuronide beta-glucuronidase, encoded by 387344.15.136_56.peg.
- Galantamine Glucuronide + H2O -> D-glucuronate + Galantamine in the cytoplasm. Galantamine Glucuronide beta-glucuronidase, encoded by 387344.15.136_56.peg.
- Gemfibrozil 1-O-Beta-Glucuronide + H2O -> D-glucuronate + Gemfibrozil + H+ in the cytoplasm. Gemfibrozil 1-O-Beta-Glucuronide beta-glucuronidase, encoded by 387344.15.136_56.peg.
- M3 Glucuronide + H2O -> D-glucuronate + Gemfibrozil M3 (Benzoic Acid Metabolite) + H+ in the cytoplasm. M3 Glucuronide beta-glucuronidase, encoded by 387344.15.136_56.peg.
- M2 Glucuronide + H2O -> D-glucuronate + Gemfibrozil M2 (Benzyl Alcohol Metabolite) + H+ in the cytoplasm. M2 Glucuronide beta-glucuronidase, encoded by 387344.15.136_56.peg.
- M1 Glucuronide + H2O -> D-glucuronate + Gemfibrozil M1 (4-Ring Hydroxylated Metabolite) + H+ in the cytoplasm. M1 Glucuronide beta-glucuronidase, encoded by 387344.15.136_56.peg.
- glucuronide-thiomethyl-acetaminophen conjugate + H2O -> D-glucuronate + thiomethyl-conjugate-acetaminophen in the cytoplasm. glucuronide-thiomethyl-acetaminophen conjugate beta-glucuronidase, encoded by 387344.15.136_56.peg.
- H2O + Hesperetin 3,7-Diglucuronide -> D-glucuronate + Hesperetin 7-O-Glucuronide (Aglycone Of Hesperidin) in the cytoplasm. Hesperetin 3 7-Diglucuronide beta-glucuronidase, encoded by 387344.15.136_56.peg.
- H2O + Hesperetin 7-O-Glucuronide (Aglycone Of Hesperidin) -> D-glucuronate + Hesperetin in the cytoplasm. Hesperetin 7-O-Glucuronide (Aglycone Of Hesperidin) beta-glucuronidase, encoded by 387344.15.136_56.peg.
- H2O + Hesperetin 3,7-Diglucuronide -> D-glucuronate + Hesperetin 3-O-Glucuronide (Aglycone Of Hesperidin) in the cytoplasm. Hesperetin 3 7-Diglucuronide beta-glucuronidase, encoded by 387344.15.136_56.peg.
- H2O + Hesperetin 3-O-Glucuronide (Aglycone Of Hesperidin) -> D-glucuronate + Hesperetin in the cytoplasm. Hesperetin 3-O-Glucuronide (Aglycone Of Hesperidin) beta-glucuronidase, encoded by 387344.15.136_56.peg.
- H2O + Hesperetin 3-O-Glucuronide 7-Sulfate -> D-glucuronate + H+ + Hesperetin 7-O-Sulfate in the cytoplasm. Hesperetin 3-O-Glucuronide 7-Sulfate beta-glucuronidase, encoded by 387344.15.136_56.peg.
- H2O + Hesperetin 7-O-Glucuronide 3-Sulfate -> D-glucuronate + H+ + Hesperetin 3-O-Sulfate in the cytoplasm. Hesperetin 7-O-Glucuronide 3-Sulfate beta-glucuronidase, encoded by 387344.15.136_56.peg.
- H2O + ibuprofen acyl glucuronide -> D-glucuronate + H+ + ibuprofen-S in the cytoplasm. ibuprofen acyl glucuronide beta-glucuronidase, encoded by 387344.15.136_56.peg.
- H2O + Indomethacin Glucuronide -> D-glucuronate + H+ + Indomethacin in the cytoplasm. Indomethacin Glucuronide beta-glucuronidase, encoded by 387344.15.136_56.peg.
- H2O + Indanyl Glucuronide M1 -> D-glucuronate + H+ + Indinavir in the cytoplasm. Indanyl Glucuronide M1 beta-glucuronidase, encoded by 387344.15.136_56.peg.
- H2O + Isosorbide 5-Mononitrate 2-Beta-D-Glucuronide -> D-glucuronate + Isosorbide 5-Mononitrate in the cytoplasm. Isosorbide 5-Mononitrate 2-Beta-D-Glucuronide beta-glucuronidase, encoded by 387344.15.136_56.peg.
- H2O + Ketoprofen Glucuronide -> D-glucuronate + H+ + Ketoprofen (2-(3-Benzoylphenyl)Propionic Acid) in the cytoplasm. Ketoprofen Glucuronide beta-glucuronidase, encoded by 387344.15.136_56.peg.
- H2O + Losartan-N1-glucuronide -> D-glucuronate + H+ + Losartan in the cytoplasm. Losartan-N1-glucuronide beta-glucuronidase, encoded by 387344.15.136_56.peg.
- H2O + Losartan-M4 (glucuronide derivative) -> D-glucuronate + H+ + Losartan-E3174/ losartan-M6 in the cytoplasm. Losartan-M4 (glucuronide derivative) beta-glucuronidase, encoded by 387344.15.136_56.peg.
- H2O + Losartan-N2-glucuronide / Losartan-M7 -> D-glucuronate + H+ + Losartan in the cytoplasm. Losartan-N2-glucuronide / Losartan-M7 beta-glucuronidase, encoded by 387344.15.136_56.peg.
- H2O + Midazolam-Glucuronide -> D-glucuronate + H+ + Midazolam in the cytoplasm. Midazolam-glucuronide beta-glucuronidase, encoded by 387344.15.136_56.peg.
- H2O + Midazolam Glucuronide -> D-glucuronate + Midazolam in the cytoplasm. Midazolam Glucuronide beta-glucuronidase, encoded by 387344.15.136_56.peg.
- H2O + Misonidazole Glucuronide -> D-glucuronate + Misonidazole in the cytoplasm. Misonidazole Glucuronide beta-glucuronidase, encoded by 387344.15.136_56.peg.
- H2O + Morphine 3-Glucuronide -> D-glucuronate + H+ + Morphine in the cytoplasm. Morphine 3-Glucuronide beta-glucuronidase, encoded by 387344.15.136_56.peg.
- H2O + Morphine 6-Glucuronide -> D-glucuronate + H+ + Morphine in the cytoplasm. Morphine 6-Glucuronide beta-glucuronidase, encoded by 387344.15.136_56.peg.
- H2O + Metronidazole Beta-D-Glucuronide -> D-glucuronate + Metronidazole in the cytoplasm. Metronidazole Beta-D-Glucuronide beta-glucuronidase, encoded by 387344.15.136_56.peg.
- H2O + Nisoldipine (M5) Glucuronide -> D-glucuronate + H+ + Nisoldipine (M5) in the cytoplasm. Nisoldipine (M5) Glucuronide beta-glucuronidase, encoded by 387344.15.136_56.peg.
- H2O + H+ + Norverapamil Glucuronide -> D-glucuronate + Norverapamil in the cytoplasm. Norverapamil Glucuronide beta-glucuronidase, encoded by 387344.15.136_56.peg.
- N-Hydroxylated Phenacetin Glucuronide + H2O -> N-Hydroxylated Phenacetin + D-glucuronate in the cytoplasm. N-Hydroxylated Phenacetin Glucuronide beta-glucuronidase, encoded by 387344.15.136_56.peg.
- H2O + O-Desmethylepigalantamine Glucuronide -> D-glucuronate + O-Desmethylepigalantamine in the cytoplasm. O-Desmethylepigalantamine Glucuronide beta-glucuronidase, encoded by 387344.15.136_56.peg.
- H2O + O-Desmethylgalantamine Glucuronide -> D-glucuronate + O-Desmethylgalantamine in the cytoplasm. O-Desmethylgalantamine Glucuronide beta-glucuronidase, encoded by 387344.15.136_56.peg.
- H2O + Etravarine Monohydroxylated Glucuronide (M7) -> D-glucuronate + H+ + Etravarine Monohydroxylated (M1, M2, M3) in the cytoplasm. Etravarine Monohydroxylated Glucuronide (M7) beta-glucuronidase, encoded by 387344.15.136_56.peg.
- H2O + Phenobarbital O-Glucuronide -> D-glucuronate + P-Hydroxyphenobarbital in the cytoplasm. Phenobarbital O-Glucuronide beta-glucuronidase, encoded by 387344.15.136_56.peg.
- H2O + 3-(3-Hydroxyphenyl)Propionate Glucuronide -> D-glucuronate + p-hydroxyphenylpropionic acid in the cytoplasm. 3-(3-Hydroxyphenyl)Propionate Glucuronide beta-glucuronidase, encoded by 387344.15.136_56.peg.
- H2O + Phenacetin Glucuronide -> N-Hydroxylated Phenacetin + D-glucuronate in the cytoplasm. Phenacetin Glucuronide beta-glucuronidase, encoded by 387344.15.136_56.peg.
- H2O + Probenecid Acyl Beta-D-Glucuronide -> D-glucuronate + H+ + Probenecid in the cytoplasm. Probenecid Acyl Beta-D-Glucuronide beta-glucuronidase, encoded by 387344.15.136_56.peg.
- H2O + Prontosil Glucuronide -> D-glucuronate + Prontosil in the cytoplasm. Prontosil Glucuronide beta-glucuronidase, encoded by 387344.15.136_56.peg.
- H2O + Propranolol Glucuronide -> D-glucuronate + Propranolol in the cytoplasm. Propranolol Glucuronide beta-glucuronidase, encoded by 387344.15.136_56.peg.
- H2O + Paroxetine Mii Glucuronide -> D-glucuronate + H+ + Paroxetine Mii in the cytoplasm. Paroxetine Mii Glucuronide beta-glucuronidase, encoded by 387344.15.136_56.peg.
- H2O + Paroxetine Mi Glucuronide -> D-glucuronate + H+ + Paroxetine Mi in the cytoplasm. Paroxetine Mi Glucuronide beta-glucuronidase, encoded by 387344.15.136_56.peg.
- 2 H2O + pitavastatin-glucuronide -> 2 D-glucuronate + 2 H+ + pitavastatin in the cytoplasm. pitavastatin-glucuronide beta-glucuronidase, encoded by 387344.15.136_56.peg.
- H2O + pravastatin glucuronide -> D-glucuronate + pravastatin in the cytoplasm. pravastatin glucuronide beta-glucuronidase, encoded by 387344.15.136_56.peg.
- H2O + Lactam N-Glucuronide Of R406 -> D-glucuronate + H+ + R406 in the cytoplasm. Lactam N-Glucuronide Of R406 beta-glucuronidase, encoded by 387344.15.136_56.peg.
- H2O + Glucuronide R529 -> D-glucuronate + H+ + R529 in the cytoplasm. Glucuronide R529 beta-glucuronidase, encoded by 387344.15.136_56.peg.
- H2O + regorafenib-N-β-glucuronide -> D-glucuronate + H+ + Regorafenib in the cytoplasm. Regorafenib-glucuronide beta-glucuronidase, encoded by 387344.15.136_56.peg.
- H2O + Repaglinide Acyl-Beta-D-Glucuronide -> D-glucuronate + H+ + Repaglinide in the cytoplasm. Repaglinide Acyl-Beta-D-Glucuronide beta-glucuronidase, encoded by 387344.15.136_56.peg.
- H2O + SKF 104557 Carbamyl Glucuronide -> CO2 + D-glucuronate + H+ + SKF 104557 (N-Despropyl Ropinirole) in the cytoplasm. SKF 104557 Carbamyl Glucuronide beta-glucuronidase, encoded by 387344.15.136_56.peg.
- H2O + SKF 96990 Glucuronide -> D-glucuronate + SKF 96990 in the cytoplasm. SKF 96990 Glucuronide beta-glucuronidase, encoded by 387344.15.136_56.peg.
- H2O + SKF 89124 Glucuronide -> D-glucuronate + Hydroxy Ropinirole in the cytoplasm. SKF 89124 Glucuronide beta-glucuronidase, encoded by 387344.15.136_56.peg.
- 2 H2O + rosuvastatin-glucuronide -> 2 D-glucuronate + 2 H+ + rosuvastatin in the cytoplasm. rosuvastatin-glucuronide beta-glucuronidase, encoded by 387344.15.136_56.peg.
- H2O + SCH 488128 -> Ezetimibe + D-glucuronate in the cytoplasm. SCH 488128 beta-glucuronidase, encoded by 387344.15.136_56.peg.
- H2O + SCH 57871 Glucuronide -> D-glucuronate + SCH 57871 in the cytoplasm. SCH 57871 Glucuronide beta-glucuronidase, encoded by 387344.15.136_56.peg.
- H2O + Nw 1689 Acyl Glucuronide -> D-glucuronate + H+ + Nw 1689 (N-Dealkylated Safinamide) in the cytoplasm. Nw 1689 Acyl Glucuronide beta-glucuronidase, encoded by 387344.15.136_56.peg.
- H2O + Sulfathiazole Glucuronide -> D-glucuronate + Sulfathiazole in the cytoplasm. Sulfathiazole Glucuronide beta-glucuronidase, encoded by 387344.15.136_56.peg.
- H2O + simvastatin-acyl-glucuronide -> D-glucuronate + H+ + simvastatin dihydroxy acid form in the cytoplasm. simvastatin-acyl-glucuronide beta-glucuronidase, encoded by 387344.15.136_56.peg.
- H2O + 2-Sulfamoylacetylphenol Glucuronide -> D-glucuronate + H+ + 2-Sulfamoylacetylphenol in the cytoplasm. 2-Sulfamoylacetylphenol Glucuronide beta-glucuronidase, encoded by 387344.15.136_56.peg.
- H2O + SN38 glucuronide -> D-glucuronate + H+ + SN-38 in the cytoplasm. SN38 glucuronide beta-glucuronidase, encoded by 387344.15.136_56.peg.
- H2O + Sulfinpyrazone Glucuronide -> D-glucuronate + Sulfinpyrazone in the cytoplasm. Sulfinpyrazone Glucuronide beta-glucuronidase, encoded by 387344.15.136_56.peg.
- H2O + Sulfinpyrazone Sulfone Glucuronide -> D-glucuronate + Sulfinpyrazone Sulfone in the cytoplasm. Sulfinpyrazone Sulfone Glucuronide beta-glucuronidase, encoded by 387344.15.136_56.peg.
- H2O + Sitagliptin M3 (Ether Glucuronide Conjugate Of A Hydroxylated Derivative) -> D-glucuronate + Sitagliptin in the cytoplasm. Sitagliptin M3 (Ether Glucuronide Conjugate Of A Hydroxylated Derivative) beta-glucuronidase, encoded by 387344.15.136_56.peg.
- H2O + H+ + Sitagliptin M4 (N-Carbomyl Glucuronide Conjugate) -> CO2 + D-glucuronate + Sitagliptin in the cytoplasm. Sitagliptin M4 (N-Carbomyl Glucuronide Conjugate) beta-glucuronidase, encoded by 387344.15.136_56.peg.
- S-4-Hydroxywarfarin Glucuronate + H2O -> S-4-Hydroxywarfarin + D-glucuronate + 2 H+ in the cytoplasm. S-4-Hydroxywarfarin Glucuronate beta-glucuronidase, encoded by 387344.15.136_56.peg.
- S-6-Hydroxywarfarin Glucuronate + H2O -> S-6-Hydroxywarfarin + D-glucuronate + 2 H+ in the cytoplasm. S-6-Hydroxywarfarin Glucuronate beta-glucuronidase, encoded by 387344.15.136_56.peg.
- H2O + N-(2-Methyl-3-Chlorophenyl)-Anthranilic Acid -> D-glucuronate + H+ + Tolfenamic Acid in the cytoplasm. N-(2-Methyl-3-Chlorophenyl)-Anthranilic Acid beta-glucuronidase, encoded by 387344.15.136_56.peg.
- H2O + Troglitazone Glucuronide -> D-glucuronate + Troglitazone in the cytoplasm. Troglitazone Glucuronide beta-glucuronidase, encoded by 387344.15.136_56.peg.
- H2O + N-(2-Hydroxymethyl-3-Chlorophenyl)-Anthranilic Acid -> D-glucuronate + H+ + Tolfenamic Acid 2 in the cytoplasm. N-(2-Hydroxymethyl-3-Chlorophenyl)-Anthranilic Acid beta-glucuronidase, encoded by 387344.15.136_56.peg.
- H2O + N-(2-Hydroxymethyl-3-Chloro-4-Hydroxyphenyl)-Anthranilic Acid -> D-glucuronate + H+ + Tolfenamic Acid 2A in the cytoplasm. N-(2-Hydroxymethyl-3-Chloro-4-Hydroxyphenyl)-Anthranilic Acid beta-glucuronidase, encoded by 387344.15.136_56.peg.
- H2O + N-(2-Formyl-3-Chlorophenyl) Anthranilic Acid -> D-glucuronate + H+ + Tolfenamic Acid 3 in the cytoplasm. N-(2-Formyl-3-Chlorophenyl) Anthranilic Acid beta-glucuronidase, encoded by 387344.15.136_56.peg.
- H2O + Tolfenamic Acid M4A -> D-glucuronate + H+ + Tolfenamic Acid 1A in the cytoplasm. Tolfenamic Acid M4A beta-glucuronidase, encoded by 387344.15.136_56.peg.
- H2O + N-(2-Methyl-3- Chloro-4-Hydroxyphenyl)-Anthranilic Acid -> D-glucuronate + H+ + Tolfenamic Acid 1A in the cytoplasm. N-(2-Methyl-3- Chloro-4-Hydroxyphenyl)-Anthranilic Acid beta-glucuronidase, encoded by 387344.15.136_56.peg.
- H2O + Tolfenamic Acid M5A -> D-glucuronate + Tolfenamic Acid 1B in the cytoplasm. Tolfenamic Acid M5A beta-glucuronidase, encoded by 387344.15.136_56.peg.
- H2O + Tolfenamic Acid M5B -> D-glucuronate + N-(2-Methyl-3-Chloro-5-Hydroxyphenyl)-Anthranilic Acid in the cytoplasm. Tolfenamic Acid M5B beta-glucuronidase, encoded by 387344.15.136_56.peg.
- H2O + N-(2-Methyl-3-Chloro-5-Hydroxyphenyl)-Anthranilic Acid -> D-glucuronate + H+ + Tolfenamic Acid 1B in the cytoplasm. N-(2-Methyl-3-Chloro-5-Hydroxyphenyl)-Anthranilic Acid beta-glucuronidase, encoded by 387344.15.136_56.peg.
- H2O + N-(2-Carboxy-3-Chlorophenyl)-Anthranilic Acid -> D-glucuronate + H+ + Tolfenamic Acid 4 in the cytoplasm. N-(2-Carboxy-3-Chlorophenyl)-Anthranilic Acid beta-glucuronidase, encoded by 387344.15.136_56.peg.
- H2O + N-(2-Methyl-3-Chloro-4-Metoxyphenyl)-Anthranilic Acid -> D-glucuronate + H+ + Tolfenamic Acid 1X in the cytoplasm. N-(2-Methyl-3-Chloro-4-Metoxyphenyl)-Anthranilic Acid beta-glucuronidase, encoded by 387344.15.136_56.peg.
- H2O + Telmisartan Glucuronide -> D-glucuronate + H+ + Telmisartan in the cytoplasm. Telmisartan Glucuronide beta-glucuronidase, encoded by 387344.15.136_56.peg.
- H2O + Tolcapone N-Acetyl Amino Glucuronide -> D-glucuronate + Tolcapone N-Acetyl Amino Metabolite in the cytoplasm. Tolcapone N-Acetyl Amino Glucuronide beta-glucuronidase, encoded by 387344.15.136_56.peg.
- H2O + Tolcapone Amine Glucuronide -> D-glucuronate + Tolcapone Amine Derivative in the cytoplasm. Tolcapone Amine Glucuronide beta-glucuronidase, encoded by 387344.15.136_56.peg.
- H2O + Tolcapone 3-Beta-D-Glucuronide -> D-glucuronate + Tolcapone in the cytoplasm. Tolcapone 3-Beta-D-Glucuronide beta-glucuronidase, encoded by 387344.15.136_56.peg.
- H2O + Tempol 1-O-Glucuronide And 4-O-Glucoside -> D-glucuronate + H+ + Tempol 4-O-Glucoside in the cytoplasm. Tempol 1-O-Glucuronide And 4-O-Glucoside beta-glucuronidase, encoded by 387344.15.136_56.peg.
- H2O + Tempol 4-O-Glucuronide -> D-glucuronate + H+ + Tempol Hydroxylamine in the cytoplasm. Tempol 4-O-Glucuronide beta-glucuronidase, encoded by 387344.15.136_56.peg.
- H2O + thiomethyl-sulphoxide-acetaminophen-glucuronide -> D-glucuronate + thiomethyl-sulphoxide-conjugate-acetaminophen in the cytoplasm. thiomethyl-sulphoxide-acetaminophen-glucuronide beta-glucuronidase, encoded by 387344.15.136_56.peg.
- 2 S-Adenosyl-L-homocysteine + Eltrombopag M3 (Glucuronide Conjugate) + 4 H+ + 2 NADH -> 2 S-Adenosyl-L-methionine + D-glucuronate + 2 NAD+ + Sb-611855 (Intermediate Of M3) in the cytoplasm. Eltrombopag M3 (Glucuronide Conjugate) beta-glucuronidase, encoded by 387344.15.136_56.peg.
- S-Adenosyl-L-methionine + glucuronide-conjugate of 3-methoxy-acetaminophen + H2O -> 3-methoxy-acetaminophen + S-Adenosyl-L-homocysteine + D-glucuronate + H+ in the cytoplasm. glucuronide-conjugate of 3-methoxy-acetaminophen beta-glucuronidase, encoded by 387344.15.136_56.peg.

Genes: 387344.15.136_56.peg, 387344.15.276.peg, 387344.15.1837.peg